Zeatin biosynthesis in Stenotrophomonas maltophilia RR 10
Subsystem of AGORA2 Stenotrophomonas maltophilia RR 10, a genome-scale metabolic model of Stenotrophomonas maltophilia RR 10, version 2.01. It holds 3 reactions and 3 genes.

- ATP + Dimethylallyl diphosphate + H+ <=> Isopentenyladenosine-5-triphosphate + Diphosphate in the cytosol. 2-Isopentenyl-diphosphate:ATP delta2-isopentenyltransferase, encoded by WP_019338212.1 or STMAL_RS0115640.
- O-Acetyl-L-serine + trans-Zeatin <=> Acetate + H+ + Lupinate in the cytosol. O-Acetyl-L-serine acetate-lyase (adding N6-substituted adenine), encoded by WP_019338161.1.
- ADP + Dimethylallyl diphosphate + H+ <=> Isopnetenyladenosine-5-diphosphate + Diphosphate in the cytosol. 2-Isopentenyl-diphosphate:ADP delta2-isopentenyltransferase, encoded by WP_019338212.1 or STMAL_RS0115640.